Chlorocyclohexane and chlorobenzene degradation - Salmonella enterica subsp. enterica serovar Typhimurium 138736
KEGG pathway seni00361
Organism: Salmonella enterica subsp. enterica serovar Typhimurium 138736 (Prokaryotes > Bacteria > Enterobacteria > Salmonella)
Derived from the reference map by orthology, which does not show that the pathway is active here.
Class: Metabolism > Xenobiotics biodegradation and metabolism

[Reactions]
- 2,5-Dichloro-carboxymethylenebut-2-en-4-olide => 2,5-Dichloro-4-oxohex-2-enedioate. 2,5-Dichloro-carboxymethylenebut-2-en-4-olide + H2O <=> 2,5-Dichloro-4-oxohex-2-enedioate (R06835, EC 3.1.1.45). Catalysed by carboxymethylenebutenolidase: CY43_20760.
- Chloroacetic acid => Glycolate. Chloroacetic acid + H2O <=> Glycolate + Hydrochloric acid (R05287, EC 3.8.1.3). Catalysed by haloacetate dehalogenase: CY43_01985.
- cis-2-Chloro-4-carboxymethylenebut-2-en-1,4-olide => 2-Chloromaleylacetate. cis-2-Chloro-4-carboxymethylenebut-2-en-1,4-olide + H2O <=> 2-Chloromaleylacetate (R05511, EC 3.1.1.45). Catalysed by carboxymethylenebutenolidase: CY43_20760.
- trans-4-Carboxymethylenebut-2-en-4-olide => 2-Maleylacetate. trans-4-Carboxymethylenebut-2-en-4-olide + H2O <=> 2-Maleylacetate (R06838, EC 3.1.1.45). Catalysed by carboxymethylenebutenolidase: CY43_20760.
- cis-4-Carboxymethylenebut-2-en-4-olide => 2-Maleylacetate. cis-4-Carboxymethylenebut-2-en-4-olide + H2O <=> 2-Maleylacetate (R03893, EC 3.1.1.45). Catalysed by carboxymethylenebutenolidase: CY43_20760.
- Protoanemonin => cis-Acetylacrylate. Protoanemonin + H2O <=> cis-Acetylacrylate (R05510, EC 3.1.1.45). Catalysed by carboxymethylenebutenolidase: CY43_20760.
- 2,3,5-Trichlorodienelactone => 2,3,5-Trichloromaleylacetate. 2,3,5-Trichlorodienelactone + H2O <=> 2,3,5-Trichloromaleylacetate (R09136, EC 3.1.1.45). Catalysed by carboxymethylenebutenolidase: CY43_20760.

[Compounds on the reference map, across all species]
CO2; Succinate; Catechol; Phenol; Glycolate; Hydroquinone; 2-Hydroxymuconate semialdehyde; Benzene; 4-Chlorophenol; 2-Maleylacetate; 4-Chlorocatechol; Pentachlorophenol; 2,4-Dichlorophenol; Benzene-1,2,4-triol; 3,5-Dichlorocatechol; Tetrachlorohydroquinone; 2-Chloro-cis,cis-muconate; 3-Chloro-cis,cis-muconate; 2,4-Dichlorophenoxyacetate; 2,4-Dichloro-cis,cis-muconate; cis-1,2-Dihydrobenzene-1,2-diol; cis-4-Carboxymethylenebut-2-en-4-olide; 2-Chloro-2,5-dihydro-5-oxofuran-2-acetate; cis-2-Chloro-4-carboxymethylenebut-2-en-1,4-olide; trans-2-Chloro-4-carboxymethylenebut-2-en-1,4-olide; 3-Chlorocatechol; 6-Chlorobenzene-1,2,4-triol; 2-Chloromaleylacetate; 1,2,4-Trichlorobenzene; gamma-Pentachlorocyclohexene; 1,3,4,6-Tetrachloro-1,4-cyclohexadiene; 2,4,5-Trichloro-2,5-cyclohexadiene-1-ol; 2,5-Dichloro-2,5-cyclohexadiene-1,4-diol; 2,5-Dichlorohydroquinone; Chlorohydroquinone; 2,5-Dichlorophenol; cis,cis-4-Hydroxymuconic semialdehyde; Chloroacetic acid; beta-1,2,3,4,5,6-Hexachlorocyclohexane; delta-3,4,5,6-Tetrachlorocyclohexene; Chlorobenzene; Lindane; 4-Chlorophenoxyacetate; 5-Chloro-2-hydroxymuconic semialdehyde; Protoanemonin; cis-Acetylacrylate; 1,4-Dichlorobenzene; 3,6-Dichloro-cis-1,2-dihydroxycyclohexa-3,5-diene; 3,6-Dichlorocatechol; 2,5-Dichloro-cis,cis-muconate; 2,6-Dichlorophenol; 2,6-Dichlorohydroquinone; 2,4,6-Trichlorophenol; 2,3,6-Trichlorohydroquinone; 2,4,5-Trichlorophenoxyacetic acid; 2,4,5-Trichlorophenol; 5-Chloro-1,2,4-trihydroxybenzene; 2-Hydroxy-1,4-benzoquinone; 5,6-Dichloro-1,3-cyclohexadiene; 3,4,6-Trichlorocatechol; 3,4,6-Trichloro-cis-1,2-dihydroxycyclohexa-3,5-diene; 2,3,5-Trichloro-cis,cis-muconate; 2,5-Dichloro-carboxymethylenebut-2-en-4-olide; 2,5-Dichloro-4-oxohex-2-enedioate; 2-Chloro-3-oxoadipate; 3-Chloro-cis-1,2-dihydroxycyclohexa-3,5-diene; trans-4-Carboxymethylenebut-2-en-4-olide; 2,4-Dichloroaniline; 4-Chloroaniline; beta-2,3,4,5,6-Pentachlorocyclohexanol; beta-2,3,5,6-Tetrachloro-1,4-cyclohexanediol; 3-Chloro-2-hydroxymuconic semialdehyde; 1,2,3,4-Tetrachlorobenzene; cis-Chlorobenzene dihydrodiol; Tetrachlorocatechol; Tetrachloro-cis,cis-muconate; 2,3,5-Trichlorodienelactone; 2,3,5-Trichloromaleylacetate; 2,4-Dichloro-3-oxoadipate; Chloranil; 2,6-Dichloro-p-benzoquinone; 2,5-Dichloro-p-benzoquinone; 5-Chloro-2-hydroxy-p-benzoquinone

[Related pathways]
- Citrate cycle (TCA cycle); Benzoate degradation; Glyoxylate and dicarboxylate metabolism
